Bacillus_subtilis_subsp__subtilis_str__168_SEED_model (cdanielmachado/carveme_paper), a genome-scale metabolic model of Bacillus subtilis: subsystems with one or two reactions
The model file names no subsystems; reactions are grouped by the subsystem or pathway that their identifiers have in BiGG, VMH, KEGG or MetaCyc, so a group may be only a fragment of its pathway.

- H2O + Isochorismate => Pyruvate + 2,3-Dihydroxy-2,3-dihydrobenzoate in the cytosol_0. Isochorismate pyruvate-hydrolase (EC 3.3.2.1), encoded by yddQ.
- Isochorismate => Pyruvate + SALC in the cytosol_0. isochorismate pyruvate lyase salicylate forming (EC 4.2.99.21), encoded by splB.
Subsystem: Biosynthesis of siderophore group nonribosomal peptides

- NADP + (S)-3-Hydroxybutyryl-CoA <=> NADPH + H+ + Acetoacetyl-CoA in the cytosol_0. (S)-3-Hydroxybutanoyl-CoA:NADP+ oxidoreductase (EC 1.1.1.157), encoded by mmgB or mmgB.
- 2-Hydroxymuconate => 4-Oxalocrotonate in the cytosol_0. 4-oxalocrotonate tautomerase (EC 5.3.2.-, 5.3.2.6), encoded by hmtB.
Subsystem: Benzoate degradation

- UDP-apiose + Cosmetin <=> UDP + Apiin in the cytosol_0. UDP apiose apigenin 7 O beta D glucoside 2 O beta D apiofuranosyltransferase (EC 2.4.2.25), encoded by tgt.
Subsystem: Flavone and flavonol biosynthesis

- H2O + NAD + trans-2-Methyl-5-isopropylhexa-2,5-dienal <=> NADH + 2 H+ + trans-2-Methyl-5-isopropylhexa-2,5-dienoic acid in the cytosol_0. trans-2-Methyl-5-isopropylhexa-2,5-dienal dehydrogenase (EC 1.2.1.-), encoded by asd.
- H2O + NAD + cis-2-Methyl-5-isopropylhexa-2,5-dienal <=> NADH + 2 H+ + cis-2-Methyl-5-isopropylhexa-2,5-dienoic acid in the cytosol_0. cis-2-Methyl-5-isopropylhexa-2,5-dienal dehydrogenase (EC 1.2.1.-), encoded by asd.
Subsystem: Limonene and pinene degradation

- S-Ribosylhomocysteine => Homocysteine + 4-5-dihydroxy-2-3-pentanedione in the cytosol_0. S ribosylhomocysteine lyase (EC 4.4.1.21), encoded by luxS.
Subsystem: S-adenosyl-L-methionine cycle I

- H2O + H+ + Guanosine <=> NH3 + Xanthosine in the cytosol_0. Guanosine aminohydrolase (EC 3.5.4.15), encoded by hisIE.
Subsystem: superpathway of purines degradation in plants

- Putrescine + Spermidine <=> 1,3-Propanediamine + Homospermidine in the cytosol_0. Spermidine putrescine 4 aminobutyltransferase propane 1 3 diamine forming (EC 2.5.1.44, 2.5.1.45), encoded by metI.
Subsystem: homospermidine biosynthesis

- Glycerol-3-phosphate + Ubiquinone-8 => Glycerone-phosphate + Ubiquinol-8 in the cytosol_0. sn glycerol 3 phosphate ubiquinone 8 oxidoreductase (EC 1.1.5.3, 1.1.99.5), encoded by glpD.
- Glycerol-3-phosphate + 2-Demethylmenaquinone 8 => Glycerone-phosphate + 2-Demethylmenaquinol 8 in the cytosol_0. anaerobic glycerol 3 phosphate dehydrogenase (EC 1.1.5.3, 1.1.99.5), encoded by glpD.
Subsystem: glycerol-3-phosphate to cytochrome bo oxidase electron transfer

- D-Arabinose5-phosphate <=> D-Ribulose5-phosphate in the cytosol_0. D arabinose 5 phosphate aldose ketose isomerase (EC 5.3.1.13), encoded by kduI.
Subsystem: superpathway of (Kdo)2-lipid A biosynthesis

- H2O + PPi => 2 Phosphate + H+ in the cytosol_0. diphosphate phosphohydrolase (EC 3.6.1.1), encoded by ppaC.
Subsystem: (aminomethyl)phosphonate degradation

- Kievitone hydrate <=> H2O + Kievitone in the cytosol_0. Kievitone-hydrate hydro-lyase (EC 4.2.1.95), encoded by citB.
Subsystem: kievitone detoxification

- 2 Putrescine <=> NH3 + Homospermidine in the cytosol_0. Putrescine:putrescine 4-aminobutyltransferase (ammonia-forming) (EC 2.5.1.44), encoded by metI.
- Acetyl-CoA + Pseudotropine <=> CoA + Acetylpseudotropine in the cytosol_0. acetyl-CoA:pseudotropine O-acetyltransferase (EC 2.3.1.186), encoded by ptb.
Subsystem: Tropane, piperidine and pyridine alkaloid biosynthesis

- CTP + Ciliatine <=> PPi + H+ + CMPciliatine in the cytosol_0. CTP:ethanolamine-phosphate cytidylyltransferase (EC 2.7.7.14), encoded by nadD.
Subsystem: Phosphonate and phosphinate metabolism

- NAD + H+ + 2 Fe2+ <=> NADH + 2 fe3 in the cytosol_0. Fe2 plus NAD plus oxidoreductase (EC 1.16.1.7), encoded by mrgA or dps.
Subsystem: iron reduction and absorption

- NAD + 2-Deoxy-D-gluconate <=> NADH + H+ + 3-Dehydro-2-deoxy-D-gluconate in the cytosol_0. 2-deoxy-D-gluconate 3-dehydrogenase (EC 1.1.1.125), encoded by kduD.
Subsystem: 2-deoxy-D-glucose 6-phosphate degradation

- H2O + NAD + beta-Alanopine <=> NADH + Pyruvate + H+ + beta-Alanine in the cytosol_0. N D 1 carboxyethyl beta alanine NAD plus oxidoreductase beta alanine forming (EC 1.5.1.26), encoded by dfrA.
Subsystem: pyruvate fermentation to opines

- (3S)-Citryl-CoA <=> Acetyl-CoA + Oxaloacetate + H+ in the cytosol_0. 3S citryl CoA oxaloacetate lyase acetyl CoA forming (EC 4.1.3.34), encoded by pabC.
- Fumarate + FADH2 => FAD + Succinate + H+ in the cytosol_0. Succinate:(acceptor) oxidoreductase (EC 1.3.99.1), encoded by sdhB and sdhC and sdhA.
Subsystem: Carbon fixation pathways in prokaryotes

- H2O + 2 H+ + Citrulline <=> CO2 + NH3 + Ornithine in the cytosol_0. L-Citrulline N5-carbamoyldihydrolase (EC 3.5.1.20), encoded by yxeI.
Subsystem: L-proline biosynthesis II (from arginine)

- UDP-N-acetyl-D-mannosamine + Undecaprenyl diphospho N-acetyl-glucosamine <=> UDP + N-Acetyl-beta-D-mannosaminyl-1,4-N-acetyl-D- glucosaminyldiphosphoundecaprenol in the cytosol_0. UDP N acetyl D mannosamine N acetyl beta D glucosaminyldiphosphoundecaprenol beta 1 4 N acetylmannosaminyltransferase (EC 2.4.1.187), encoded by tagA.
Subsystem: poly(ribitol phosphate) wall teichoic acid biosynthesis I (B. subtilis)

- L-Glutamate + L-3-Cyanoalanine <=> H2O + gamma-Glutamyl-beta-cyanoalanine in the cytosol_0. (5-Glutamyl)-peptide:amino-acid 5-glutamyltransferase (EC 2.3.2.2), encoded by ggt or hpxW.
- (Z)-Phenylacetaldehyde oxime <=> H2O + Benzyl cyanide in the cytosol_0. (Z)-phenylacetaldehyde-oxime hydro-lyase (EC 4.99.1.7), encoded by alrA or alrB.
Subsystem: Cyanoamino acid metabolism

- 2 Sucrose <=> D-Glucose + 1F-beta-D-Fructosylsucrose in the cytosol_0. sucrose sucrose 1 beta D fructosyltransferase (EC 2.4.1.99), encoded by pncB.
Subsystem: fructan biosynthesis

- Glycerol [cytosol_0] <=> Glycerol [extracellular_0]. glycerol transport in/out via diffusion reversible, encoded by glpF.
Subsystem: glycerol degradation I

- ATP + Dephospho-CoA <=> Adenine + 2'-(5''-triphosphoribosyl)-3'-dephospho-CoA in the cytosol_0. ATP 3 dephospho CoA 5 triphosphoribosyltransferase (EC 2.4.2.52, 2.7.8.25), encoded by pyrR or upp.
Subsystem: citrate lyase activation

- Glycerol-3-phosphate + strcoa => CoA + 1-octadecanoyl-sn-glycerol 3-phosphate in the cytosol_0. acyl CoA sn glycerol 3 phosphate 1 O acyltransferase (EC 2.3.1.15), encoded by plsY and plsX.
Subsystem: superpathway of phospholipid biosynthesis I (bacteria)

- L-Arginine + Glyceraldehyde3-phosphate <=> Phosphate + H+ + L-N2-(2-Carboxyethyl)arginine in the cytosol_0. rxn03762 (EC 2.5.1.66), encoded by murAB or murAA.
Subsystem: Clavulanic acid biosynthesis

- NADP + 3-Hydroxybutanoyl-CoA <=> NADPH + 2 H+ + Acetoacetyl-CoA in the cytosol_0. (S)-3-Hydroxybutanoyl-CoA:NADP+ oxidoreductase (EC 1.1.1.157, 1.1.1.36), encoded by mmgB.
Subsystem: acetyl-CoA fermentation to butanoate II

- D-Glucose [extracellular_0] + H+ [extracellular_0] <=> D-Glucose [cytosol_0] + H+ [cytosol_0]. D-glucose transport in via proton symport, encoded by glcP.
Subsystem: 1,3-propanediol biosynthesis (engineered)

- CMP + 2 H+ + Plasmenylethanolamine <=> CDPethanolamine + 1-Alkenyl-2-acylglycerol in the cytosol_0. rxn07261 (EC 2.7.8.1), encoded by mraY.
- CDPethanolamine + 1-Alkyl-2-acylglycerol <=> CMP + 2 H+ + 1-Alkyl-2-acylglycerophosphoethanolamine in the cytosol_0. CDPethanolamine 1 alkyl 2 acylglycerol ethanolaminephosphotransferase (EC 2.7.8.1), encoded by mraY.
Subsystem: Ether lipid metabolism

- O2 + H+ + Quercetin <=> CO + 2-Protocatechoylphloroglucinolcarboxylate in the cytosol_0. quercetin:oxygen 2,3-oxidoreductase (decyclizing) (EC 1.13.11.24), encoded by qdoI.
Subsystem: rutin degradation

- ATP + Lipoate <=> PPi + Lipoyl-AMP in the cytosol_0. ATP:lipoate adenylyltransferase (EC 2.7.7.63), encoded by lplJ.
Subsystem: Lipoic acid metabolism

- S-Adenosyl-L-methionine + 16-Methoxy-2,3-dihydro-3-hydroxytabersonine <=> S-Adenosyl-homocysteine + H+ + Deacetoxyvindoline in the cytosol_0. S Adenosyl L methionine 16 methoxy 2 3 dihydro 3 hydroxytabersonine N methyltransferase (EC 2.1.1.99), encoded by panB.
Subsystem: Indole alkaloid biosynthesis

- H+ + Selenophosphate + L-Seryl-tRNA(Sec) <=> Phosphate + L-Selenocysteinyl-tRNA(Sec) in the cytosol_0. selenophosphate L seryl tRNASec selenium transferase (EC 2.9.1.1), encoded by estA or yodD.
Subsystem: Selenocompound metabolism

- 2 H+ + 2 O2- => O2 + H2O2 in the cytosol_0. Superoxide:superoxide oxidoreductase (EC 1.15.1.1), encoded by sodA or sodF or sodC.
Subsystem: superoxide radicals degradation

- H2O + GTP => Formate + H+ + 7,8-Dihydroneopterin 3'-triphosphate in the cytosol_0. GTP 7,8-8,9-dihydrolase (EC 3.5.4.16), encoded by folEA or folEB or (adeC or yerA).
- Farnesylfarnesylgeraniol + 1-4-Dihydroxy-2-naphthoate => PPi + CO2 + 2-Demethylmenaquinol 8 in the cytosol_0. 1,4-dihydroxy-2-naphthoate octaprenyltransferase (EC 2.5.1.74), encoded by unknown gene.
Subsystem: superpathway of chorismate metabolism

- NADH + O2 + 2 H+ + SALC => H2O + NAD + CO2 + Catechol in the cytosol_0. salicylate NADH oxygen oxidoreductase 1 hydroxylating decarboxylating (EC 1.14.13.1), encoded by flvM.
Subsystem: Dioxin degradation

- Isopentenyldiphosphate + Farnesyldiphosphate => PPi + H+ + trans,trans,cis-Geranylgeranyl diphosphate in the cytosol_0. Farnesyl diphosphate Isopentenyl diphosphate farnesyl cistransferase (EC 2.5.1.-), encoded by uppS.
Subsystem: rubber biosynthesis

- DMAPP + Leachianone G <=> PPi + H+ + Sophoraflavanone G in the cytosol_0. dimethylallyl-diphosphate:leachianone-G 2''-dimethylallyltransferase (EC 2.5.1.71), encoded by miaA.
- DMAPP + Naringenin <=> PPi + H+ + Flavaprenin in the cytosol_0. dimethylallyl-diphosphate:naringenin 8-dimethylallyltransferase (EC 2.5.1.70), encoded by menA.
Subsystem: sophoraflavanone G biosynthesis

- dTDP-4-oxo-2,6-dideoxy-D-glucose <=> dTDP-4-oxo-2,6-dideoxy-L-mannose in the cytosol_0. dTDP-4-oxo-2,6-dideoxy-D-glucose 3,5-epimerase (EC 5.1.3.-), encoded by ytcB.
Subsystem: Polyketide sugar unit biosynthesis

- NADP + S-(Hydroxymethyl)glutathione <=> NADPH + H+ + S-Formylglutathione in the cytosol_0. S-(hydroxymethyl)glutathione:NADP+ oxidoreductase (EC 1.1.1.284), encoded by yycR.
Subsystem: formaldehyde oxidation II (glutathione-dependent)

- H2O [cytosol_0] + ATP [cytosol_0] + Molybdate [extracellular_0] => ADP [cytosol_0] + Phosphate [cytosol_0] + H+ [cytosol_0] + Molybdate [cytosol_0]. ATP phosphohydrolase molybdate importing (EC 3.6.3.29, 3.A.1.8.-), encoded by yvgK.
Subsystem: molybdenum cofactor biosynthesis

- NAD + 6-Phospho-D-gluconate <=> NADH + CO2 + D-Ribulose5-phosphate in the cytosol_0. rxn11040 (EC 1.1.1.343, 1.1.1.44), encoded by yqeC or gndA or gntZ.
Subsystem: heterolactic fermentation

- CTP + N-Methylethanolamine phosphate <=> PPi + CDP-N-methylethanolamine in the cytosol_0. CTP:N-methylethanolamine-phosphate cytidylyltransferase (EC 2.7.7.57), encoded by ispD.
Subsystem: superpathway of phospholipid biosynthesis II (plants)

- ADP [cytosol_0] + Phosphate [cytosol_0] + 4 H+ [extracellular_0] <=> H2O [cytosol_0] + ATP [cytosol_0] + 3 H+ [cytosol_0]. F1 ATPase (EC 3.6.3.14, 7.1.2.2), encoded by unknown gene and atpG and atpD and unknown genes and atpA and atpH and atpC and atpI.
Subsystem: ATP biosynthesis

- S-Adenosyl-L-methionine + UroporphyrinogenIII <=> S-Adenosyl-homocysteine + H+ + Precorrin 1 in the cytosol_0. S-adenosyl-L-methionine:uroporphyrinogen-III C-methyltransferase (EC 2.1.1.107), encoded by nasF or sumT.
- S-Adenosyl-L-methionine + Precorrin 1 <=> S-Adenosyl-homocysteine + Precorrin 2 in the cytosol_0. S-adenosyl-L-methionine:precorrin-1 C-methyltransferase (EC 2.1.1.107), encoded by nasF or sumT.
Subsystem: adenosylcobalamin biosynthesis II (aerobic)

- H2O + Penam <=> H+ + Penicilloic acid in the cytosol_0. Penicillin hydrolase (EC 3.5.2.6), encoded by amiE or ybxI.
Subsystem: Penicillin and cephalosporin biosynthesis

- H2O + O2 + Cyclohexanamine <=> NH3 + H2O2 + Cyclohexanone in the cytosol_0. Cyclohexylamine:oxygen oxidoreductase (deaminating) (EC 1.4.3.12), encoded by nadB.
Subsystem: Caprolactam degradation

- CTP + KDO => PPi + H+ + CMP-KDO in the cytosol_0. CTP:3-deoxy-D-manno-octulosonate cytidylyltransferase (EC 2.7.7.38), encoded by cdsA.
Subsystem: Lipopolysaccharide biosynthesis

- NADH + H+ + Ubiquinone-8 => NAD + Ubiquinol-8 in the cytosol_0. dihydronicotinamide adenine dinucleotide coenzyme Q reductase (EC 1.6.5.2, 1.6.5.3, 1.6.5.9), encoded by (yutJ or ndh or yumB) or ndhF.
- Succinate + Ubiquinone-8 <=> Fumarate + Ubiquinol-8 in the cytosol_0. fumarate reductase complex ie FRD involved in anaerobic respiration repressed in aerobic respiration (EC 1.3.5.1, 1.3.99.1), encoded by sdhA or (unknown gene and sdhC and unknown genes or (sdhB and sdhA).
Subsystem: aerobic respiration I (cytochrome c)

- H2O + 2'-Hydroxybiphenyl-2-sulfinate <=> Sulfite + 2-Biphenylol in the cytosol_0. 2'-hydroxybiphenyl-2-sulfinate sulfohydrolase (EC 3.13.1.3), encoded by ycdG or mdxL.
Subsystem: dibenzothiophene desulfurization

- H2O + 3-Ketolactose <=> beta-D-Glucose + 3-Keto-beta-D-galactose in the cytosol_0. 3-Ketolactose galactohydrolase (EC 3.2.1.23), encoded by ganA or rhgZ.
Subsystem: lactose degradation II

- Phaseollidin hydrate <=> H2O + Phaseollidin in the cytosol_0. Phaseollidin-hydrate hydro-lyase (EC 4.2.1.97), encoded by pelB.
Subsystem: pterocarpan phytoalexins modification (maackiain, medicarpin, pisatin, phaseollin)

- NAD + CoA + ACTN <=> NADH + Acetyl-CoA + H+ + Acetaldehyde in the cytosol_0. acetyl CoA acetoin O acetyltransferase (EC 2.3.1.190), encoded by acoL and acoB and acoA and acoC.
Subsystem: acetoin degradation

- NAD + (Hydroxymethylphenyl)succinyl-CoA <=> NADH + H+ + Benzoylsuccinyl-CoA in the cytosol_0. (3S)-3-Hydroxyacyl-CoA:NAD+ oxidoreductase (EC 1.1.1.35), encoded by fadN.
Subsystem: Toluene degradation

- Isopentenyldiphosphate + Geranylgeranyl diphosphate => PPi + H+ + pendp in the cytosol_0. geranylgeranyl diphosphate isopentenyl diphosphate transtransferase (EC 2.5.1.81), encoded by hepT or hepS.
Subsystem: ophiobolin F biosynthesis

- UDP-N-acetylglucosamine + Undecaprenylphosphate <=> UMP + Undecaprenyl diphospho N-acetyl-glucosamine in the cytosol_0. UDP N acetyl D glucosamine undecaprenyl phosphate N acetyl D glucosamine phosphotransferase (EC 2.7.8.33), encoded by tagO.
Subsystem: enterobacterial common antigen biosynthesis

- NADH + H+ + Chloral hydrate <=> H2O + NAD + Trichloroethanol in the cytosol_0. Trichloroethanol:NAD+ oxidoreductase (EC 1.1.1.1), encoded by yogA or adhA or adhB.
Subsystem: Metabolism of xenobiotics by cytochrome P450

- CMP-N-acetylneuraminate + GM3 <=> CMP + H+ + GD3 in the cytosol_0. CMP N acetylneuraminate alpha N acetylneuraminyl 2 3 beta D galactoside alpha 2 8 N acetylneuraminyltransferase (EC 2.4.99.8), encoded by ispA.
- H2O + GM1 <=> Galactose + GM2 in the cytosol_0. D Galactosyl N acetyl D galactosaminyl N acetylneuraminyl D galactosyl D glucosylceramide galactohydrolase (EC 3.2.1.23), encoded by ganA or rhgZ.
Subsystem: Glycosphingolipid biosynthesis - ganglio series

- Homocysteine + S-Methyl-L-methionine <=> 2 L-Methionine + H+ in the cytosol_0. S methylmethionine homocysteine transmethylase (EC 2.1.1.10), encoded by ybgG.
Subsystem: L-methionine salvage from L-homocysteine

- ATP + DMAPP <=> PPi + H+ + Isopentenyl-ATP in the cytosol_0. 2-Isopentenyl-diphosphate:ATP delta2-isopentenyltransferase (EC 2.5.1.-, 2.5.1.112), encoded by folP.
- ADP + DMAPP <=> PPi + H+ + Isopentenyl-ADP in the cytosol_0. 2-Isopentenyl-diphosphate:ADP delta2-isopentenyltransferase (EC 2.5.1.-, 2.5.1.112), encoded by folP.
Subsystem: Zeatin biosynthesis

- H2O + Pyruvate + Ubiquinone-8 => CO2 + Acetate + Ubiquinol-8 in the cytosol_0. pyruvic cytochrome b1 dehydrogenase (EC 1.2.2.2, 1.2.5.1), encoded by poxB.
Subsystem: pyruvate to cytochrome bo oxidase electron transfer

- ATP + CoA + ocdca => PPi + AMP + H+ + strcoa in the cytosol_0. acyl coenzyme A ligase (EC 6.2.1.3), encoded by ydaB or lcfA or lcfB or ldeI or yhfT.
- ATP + CoA + Myristic acid => PPi + AMP + H+ + Myristoyl-CoA in the cytosol_0. acyl coenzyme A ligase (EC 6.2.1.3), encoded by lcfA or lcfB or ydaB or ldeI or yhfT.
Subsystem: long-chain fatty acid activation

- Mandelonitrile + Vicianose <=> H2O + (R)-Vicianin in the cytosol_0. rxn02604 (EC 3.2.1.119), encoded by malA.
Subsystem: vicianin bioactivation

- NADPH + H+ + N2-Acetyl-L-aminoadipyl-delta-phosphate => NADP + Phosphate + N2-Acetyl-L-aminoadipate semialdehyde in the cytosol_0. rxn04658 (EC 1.2.1.-), encoded by asd.
Subsystem: L-lysine biosynthesis V

- Farnesyldiphosphate <=> PPi + H+ + alpha-Farnesene in the cytosol_0. 2E 6E farnesyl diphosphate lyase 3E 6E alpha farnesene forming (EC 4.2.3.46), encoded by aroF.
Subsystem: Sesquiterpenoid and triterpenoid biosynthesis

- NAD + CoA + 2-Oxoglutarate <=> NADH + CO2 + Succinyl-CoA in the cytosol_0. 2 Oxoglutarate dehydrogenase complex (EC 1.2.1.M9, 1.2.4.2, 1.8.1.4), encoded by odhA or odhB.
Subsystem: superpathway of cytosolic glycolysis (plants), pyruvate dehydrogenase and TCA cycle

- H2O + Acrylamide => NH3 + Acrylate in the cytosol_0. AMID5 (EC 3.5.1.4), encoded by mtnU.
Subsystem: Styrene degradation

- Arsenite [cytosol_0] <=> Arsenite [extracellular_0]. arsenite transporter via uniport, encoded by ywrK or arsF.
Subsystem: arsenic detoxification (mammals)

- S-Dihydroorotate + Ubiquinone-8 => Orotate + Ubiquinol-8 in the cytosol_0. S dihydroorotate quinone oxidoreductase (EC 1.3.3.1, 1.3.5.2), encoded by pyrD and pyrK.
Subsystem: superpathway of histidine, purine, and pyrimidine biosynthesis

- ATP + Sedoheptulose7-phosphate <=> ADP + H+ + Sedoheptulose 1,7-bisphosphate in the cytosol_0. ATP:Sedoheptulose 7-phosphate 1-phosphotransferase (EC 2.7.1.11), encoded by pfkA or (dck or dgk).
Subsystem: sedoheptulose bisphosphate bypass

- HCN + Mercaptopyruvate <=> Pyruvate + H+ + Thiocyanate in the cytosol_0. 3-mercaptopyruvate:cyanide sulfurtransferase (EC 2.8.1.2), encoded by bioB.
Subsystem: L-cysteine degradation III

- ATP + Formate + GAR => ADP + Phosphate + H+ + N-Formyl-GAR in the cytosol_0. glycinamide ribonucleotide transformylase (EC 2.1.2.-), encoded by purT.
Subsystem: superpathway of purine nucleotides de novo biosynthesis II

- NADP + D-glucose-6-phosphate <=> NADPH + H+ + 6-phospho-D-glucono-1-5-lactone in the cytosol_0. D glucose 6 phosphate NADP plus 1 oxidoreductase (EC 1.1.1.363, 1.1.1.49), encoded by zwf.
Subsystem: pentose phosphate pathway (oxidative branch) I

- H2O + Geranyldiphosphate <=> PPi + H+ + Linalool in the cytosol_0. geranyl-diphosphate diphosphate-lyase [(3R)-linalool-forming] (EC 4.2.3.26), encoded by mgsA.
Subsystem: Monoterpenoid biosynthesis

- 3 S-Adenosyl-L-methionine <=> 4 H+ + 3 5-Methylthioadenosine + Nicotianamine in the cytosol_0. S adenosyl L methionine S adenosyl L methionine 3 amino 3 carboxypropyltransferase (EC 2.5.1.43), encoded by ytkP or cysK.
Subsystem: 2'-deoxymugineic acid phytosiderophore biosynthesis

- L-Aspartate4-semialdehyde + Pyruvate => H+ + Dihydrodipicolinate + 2 H2O in the cytosol_0. L Aspartate 4 semialdehyde hydro lyase adding pyruvate and cyclizing (EC 4.2.1.52), encoded by unknown gene.
Subsystem: L-lysine biosynthesis I